One subsystem of Published model iYL1228, a genome-scale metabolic model of Klebsiella pneumoniae subsp. pneumoniae MGH 78578: 1 reaction.
The model file names no subsystems; reactions are grouped by the subsystem or pathway that their identifiers have in BiGG, VMH, KEGG or MetaCyc, so a group may be only a fragment of its pathway.

- Reduced FMN + H2O + O2 -> 5,6-Dimethylbenzimidazole + 1,2-Dioxopropanoic acid + D-Erythrose 4-phosphate + Urea in the cytoplasm. cobalamin biosynthesis, no gene assigned.

Subsystem: Cofactor and Prosthetic Group Biosynthesis, Porphyrin and Chlorophyll Metabolism